One subsystem of pair7_40-310GAP (csiro/PLUM), a genome-scale metabolic model of Pseudomonas aeruginosa PAO1: 6 reactions and 7 genes.
The model file names no subsystems; reactions are grouped by the subsystem or pathway that their identifiers have in BiGG, VMH, KEGG or MetaCyc, so a group may be only a fragment of its pathway.

1. Isocitrate lyase, EC 4.1.3.1
   Isocitrate → Glyoxylate + Succinate  (cytosol)
   Genes: aceA [PA2634]

2. malate synthase, EC 2.3.3.9
   Acetyl-CoA + Glyoxylate + H2O → CoA + H+ + L-Malate  (cytosol)
   Genes: glcB [PA0482]

3. malic enzyme (NADP), EC 1.1.1.40
   L-Malate + NADP+ → CO2 + NADPH + Pyruvate  (cytosol)
   Genes: PA5046 or PA3471

4. inorganic diphosphatase, EC 3.6.1.1
   H2O + Diphosphate → H+ + 2 Phosphate  (cytosol)
   Genes: ppa [PA4031]

5. phosphoenolpyruvate carboxylase, EC 4.1.1.31
   CO2 + H2O + Phosphoenolpyruvate → H+ + Oxaloacetate + Phosphate  (cytosol)
   Genes: ppc [PA3687]

6. phosphoenolpyruvate carboxykinase, EC 4.1.1.49
   ATP + Oxaloacetate → ADP + CO2 + Phosphoenolpyruvate  (cytosol)
   Genes: pckA [PA5192]

Subsystem: Anaplerotic Reactions